Energy Metabolism in an organism or community that the file does not name
Subsystem of C3R17 (sirno/niche_expansion_data), a genome-scale metabolic model of an organism or community that the file does not name. It holds 8 reactions and 9 genes.
The model file names no subsystems; reactions are grouped by the subsystem or pathway that their identifiers have in BiGG, VMH, KEGG or MetaCyc, so a group may be only a fragment of its pathway.

1. NAD:FAD oxidoreductase
   FADH2 + 2 NAD+ + Ferredoxin (reduced form 4:2) <=> FAD + 2 NADH + Ferredoxin (oxidized form 4:2)  (cytosol)
   Genes: SEED_fig_6666666_289152_peg_3727 or SEED_fig_6666666_289152_peg_3728

2. Cytochrome-c oxidase (2 protons translocated) periplasm, EC 1.9.3.1
   4 H+ [cytosol] + 0.5 O2 [cytosol] + 2 Ferrocytochrome C [cytosol] => H2O [cytosol] + 2 H+ [periplasm] + 2 Ferricytochrome c [cytosol]
   Genes: SEED_fig_6666666_289152_peg_363

3. Menaquinone cytochrome oxidoreductase (periplasmic) 3 proton translocated / 2e-
   H+ [cytosol] + Menaquinol 8 [cytosol] + 2 Ferricytochrome c [cytosol] => Menaquinone 8 [cytosol] + 3 H+ [periplasm] + 2 Ferrocytochrome C [cytosol]
   Genes: SEED_fig_6666666_289152_peg_369 and SEED_fig_6666666_289152_peg_370

4. Menaquinone:FAD oxidoreductase
   FADH2 + Menaquinone 8 => FAD + Menaquinol 8  (cytosol)
   Genes: SEED_fig_6666666_289152_peg_3395 or (SEED_fig_6666666_289152_peg_3395 and SEED_fig_6666666_289152_peg_3727) or (SEED_fig_6666666_289152_peg_3395 and SEED_fig_6666666_289152_peg_3728)

5. Hydrogenase (menaquinone8: 2 protons)
   2 H+ [cytosol] + H2 [cytosol] + Menaquinone 8 [cytosol] => Menaquinol 8 [cytosol] + 2 H+ [extracellular space]
   Genes: SEED_fig_6666666_289152_peg_4056

6. Periplasmic Cytochromes Intracellular cytochrome electron transfer (proton coupled, 1 H+ in)
   H+ [cytosol] + Ferricytochrome c [cytosol] + Periplasmic cytochromes c type - reduced [periplasm] => H+ [periplasm] + Ferrocytochrome C [cytosol] + Periplasmic cytochromes c type oxidized [periplasm]
   Genes: SEED_fig_6666666_289152_peg_157

7. Rubredoxin oxidoreductase
   NADH + 2 Rubredoxin oxidized => H+ + NAD+ + 2 Rubredoxin reduced  (cytosol)
   Genes: SEED_fig_6666666_289152_peg_1320

8. Rubredoxin oxygen reductase
   4 H+ + O2 + 4 Rubredoxin reduced => 2 H2O + 4 Rubredoxin oxidized  (cytosol)
   Genes: SEED_fig_6666666_289152_peg_1320